# Biosynthesis of secondary metabolites - Staphylococcus xylosus C2a (part 1 of 2)
KEGG pathway sxo01110
Organism: Staphylococcus xylosus C2a (Prokaryotes > Bacteria > Bacilli > Staphylococcus)
Derived from the reference map by orthology, which does not show that the pathway is active here.
Class: Pathway map

Valine/isoleucine biosynthesis, pyruvate => valine / 2-oxobutanoate => isoleucine (module M00019, complete in this genome)
Step 1: Pyruvate <=> (S)-2-Acetolactate. (S)-2-Acetolactate + CO2 <=> 2 Pyruvate (R00226, EC 2.2.1.6). Catalysed by acetolactate synthase I/II/III large subunit: ilvB (SXYL_00874); acetolactate synthase I/III small subunit: ilvN (SXYL_00873).
Step 2: (S)-2-Acetolactate <=> 3-Hydroxy-3-methyl-2-oxobutanoic acid (R05071, EC 1.1.1.86). Catalysed by ketol-acid reductoisomerase: ilvC (SXYL_00872).
Step 3: 3-Hydroxy-3-methyl-2-oxobutanoic acid <=> (R)-2,3-Dihydroxy-3-methylbutanoate. (R)-2,3-Dihydroxy-3-methylbutanoate + NADP+ <=> 3-Hydroxy-3-methyl-2-oxobutanoic acid + NADPH + H+ (R04440, EC 1.1.1.86). Catalysed by ketol-acid reductoisomerase: ilvC.
- Alternative to steps 2-3: (S)-2-Acetolactate => (R)-2,3-Dihydroxy-3-methylbutanoate. (R)-2,3-Dihydroxy-3-methylbutanoate + NADP+ <=> (S)-2-Acetolactate + NADPH + H+ (R04439, EC 1.1.1.86). Catalysed by ketol-acid reductoisomerase: ilvC.
Step 4: (R)-2,3-Dihydroxy-3-methylbutanoate <=> 3-Methyl-2-oxobutanoic acid. (R)-2,3-Dihydroxy-3-methylbutanoate <=> 3-Methyl-2-oxobutanoic acid + H2O (R04441, EC 4.2.1.9). Catalysed by dihydroxy-acid dehydratase: ilvD1 (SXYL_00875), ilvD2 (SXYL_02469).
Step 5: 3-Methyl-2-oxobutanoic acid <=> L-Valine. L-Valine + 2-Oxoglutarate <=> 3-Methyl-2-oxobutanoic acid + L-Glutamate (R01214, EC 2.6.1.42). Catalysed by branched-chain amino acid aminotransferase: ilvE (SXYL_02307).
Step 6: New starting compound: 2-Oxobutanoate <=> (S)-2-Aceto-2-hydroxybutanoate. Pyruvate + 2-Oxobutanoate <=> (S)-2-Aceto-2-hydroxybutanoate + CO2 (R08648, EC 2.2.1.6). Catalysed by acetolactate synthase I/II/III large subunit: ilvB; acetolactate synthase I/III small subunit: ilvN.
Step 7: (S)-2-Aceto-2-hydroxybutanoate <=> (R)-3-Hydroxy-3-methyl-2-oxopentanoate (R05069, EC 1.1.1.86). Catalysed by ketol-acid reductoisomerase: ilvC.
Step 8: (R)-3-Hydroxy-3-methyl-2-oxopentanoate <=> (R)-2,3-Dihydroxy-3-methylpentanoate. (R)-2,3-Dihydroxy-3-methylpentanoate + NADP+ <=> (R)-3-Hydroxy-3-methyl-2-oxopentanoate + NADPH + H+ (R05068, EC 1.1.1.86). Catalysed by ketol-acid reductoisomerase: ilvC.
Step 9: (R)-2,3-Dihydroxy-3-methylpentanoate <=> (S)-3-Methyl-2-oxopentanoic acid. (R)-2,3-Dihydroxy-3-methylpentanoate <=> (S)-3-Methyl-2-oxopentanoic acid + H2O (R05070, EC 4.2.1.9). Catalysed by dihydroxy-acid dehydratase: ilvD1, ilvD2.
Step 10: (S)-3-Methyl-2-oxopentanoic acid <=> L-Isoleucine. L-Isoleucine + 2-Oxoglutarate <=> (S)-3-Methyl-2-oxopentanoic acid + L-Glutamate (R02199, EC 2.6.1.42). Catalysed by branched-chain amino acid aminotransferase: ilvE.

Riboflavin biosynthesis, plants and bacteria, GTP => riboflavin/FMN/FAD (module M00125, complete in this genome)
Step 1: GTP <=> 2,5-Diamino-6-(5-phospho-D-ribosylamino)pyrimidin-4(3H)-one. GTP + 4 H2O <=> Formate + 2,5-Diamino-6-(5-phospho-D-ribosylamino)pyrimidin-4(3H)-one + 2 Orthophosphate (R00425, EC 3.5.4.25). Catalysed by 3,4-dihydroxy 2-butanone 4-phosphate synthase / GTP cyclohydrolase II: ribBA (SXYL_01099).
Step 2: 2,5-Diamino-6-(5-phospho-D-ribosylamino)pyrimidin-4(3H)-one <=> 5-Amino-6-(5'-phosphoribosylamino)uracil. 2,5-Diamino-6-(5-phospho-D-ribosylamino)pyrimidin-4(3H)-one + H2O <=> 5-Amino-6-(5'-phosphoribosylamino)uracil + Ammonia (R03459, EC 3.5.4.26). Catalysed by diaminohydroxyphosphoribosylaminopyrimidine deaminase / 5-amino-6-(5-phosphoribosylamino)uracil reductase: ribD (SXYL_01097).
Step 3: 5-Amino-6-(5'-phosphoribosylamino)uracil <=> 5-Amino-6-(5'-phospho-D-ribitylamino)uracil. 5-Amino-6-(5'-phospho-D-ribitylamino)uracil + NADP+ <=> 5-Amino-6-(5'-phosphoribosylamino)uracil + NADPH + H+ (R03458, EC 1.1.1.193). Catalysed by diaminohydroxyphosphoribosylaminopyrimidine deaminase / 5-amino-6-(5-phosphoribosylamino)uracil reductase: ribD.
Step 4: 5-Amino-6-(5'-phospho-D-ribitylamino)uracil <=> 5-Amino-6-(1-D-ribitylamino)uracil. 5-Amino-6-(5'-phospho-D-ribitylamino)uracil + H2O <=> 5-Amino-6-(1-D-ribitylamino)uracil + Orthophosphate (R07280, EC 3.1.3.104). Catalysed by 5-amino-6-(5-phospho-D-ribitylamino)uracil phosphatase: SXYL_01949.
Step 5: New starting compound: D-Ribulose 5-phosphate <=> L-3,4-Dihydroxybutan-2-one 4-phosphate. D-Ribulose 5-phosphate <=> L-3,4-Dihydroxybutan-2-one 4-phosphate + Formate (R07281, EC 4.1.99.12). Catalysed by 3,4-dihydroxy 2-butanone 4-phosphate synthase / GTP cyclohydrolase II: ribBA.
Step 6: 5-Amino-6-(1-D-ribitylamino)uracil + L-3,4-Dihydroxybutan-2-one 4-phosphate <=> 6,7-Dimethyl-8-(D-ribityl)lumazine. 5-Amino-6-(1-D-ribitylamino)uracil + L-3,4-Dihydroxybutan-2-one 4-phosphate <=> 6,7-Dimethyl-8-(D-ribityl)lumazine + 2 H2O + Orthophosphate (R04457, EC 2.5.1.78). Catalysed by 6,7-dimethyl-8-ribityllumazine synthase: ribH (SXYL_01100).
Step 7: 6,7-Dimethyl-8-(D-ribityl)lumazine <=> Riboflavin. 2 6,7-Dimethyl-8-(D-ribityl)lumazine <=> Riboflavin + 5-Amino-6-(1-D-ribitylamino)uracil (R00066, EC 2.5.1.9). Catalysed by riboflavin synthase: ribE (SXYL_01098).
Step 8: Riboflavin <=> FMN. ATP + Riboflavin <=> ADP + FMN (R00549, EC 2.7.1.26). Catalysed by riboflavin kinase / FMN adenylyltransferase: SXYL_01610.
Step 9: FMN <=> FAD. ATP + FMN <=> Diphosphate + FAD (R00161, EC 2.7.7.2). Catalysed by riboflavin kinase / FMN adenylyltransferase: SXYL_01610.

Menaquinone biosynthesis, chorismate (+ polyprenyl-PP) => menaquinol (module M00116, complete in this genome)
Step 1: Chorismate <=> Isochorismate (R01717, EC 5.4.4.2). Catalysed by menaquinone-specific isochorismate synthase: menF (SXYL_01893).
Step 2: Isochorismate <=> 2-Succinyl-5-enolpyruvyl-6-hydroxy-3-cyclohexene-1-carboxylate. Isochorismate + 2-Oxoglutarate <=> 2-Succinyl-5-enolpyruvyl-6-hydroxy-3-cyclohexene-1-carboxylate + CO2 (R08165, EC 2.2.1.9). Catalysed by 2-succinyl-5-enolpyruvyl-6-hydroxy-3-cyclohexene-1-carboxylate synthase: menD (SXYL_01892).
Step 3: 2-Succinyl-5-enolpyruvyl-6-hydroxy-3-cyclohexene-1-carboxylate <=> (1R,6R)-6-Hydroxy-2-succinylcyclohexa-2,4-diene-1-carboxylate. 2-Succinyl-5-enolpyruvyl-6-hydroxy-3-cyclohexene-1-carboxylate <=> (1R,6R)-6-Hydroxy-2-succinylcyclohexa-2,4-diene-1-carboxylate + Pyruvate (R08166, EC 4.2.99.20). Catalysed by 2-succinyl-6-hydroxy-2,4-cyclohexadiene-1-carboxylate synthase: menH (SXYL_01891).
Step 4: (1R,6R)-6-Hydroxy-2-succinylcyclohexa-2,4-diene-1-carboxylate <=> 2-Succinylbenzoate. 2-Succinylbenzoate + H2O <=> (1R,6R)-6-Hydroxy-2-succinylcyclohexa-2,4-diene-1-carboxylate (R04031, EC 4.2.1.113). Catalysed by o-succinylbenzoate synthase: menC (SXYL_01080).
Step 5: 2-Succinylbenzoate <=> 2-Succinylbenzoyl-CoA. ATP + 2-Succinylbenzoate + CoA <=> AMP + Diphosphate + 2-Succinylbenzoyl-CoA (R04030, EC 6.2.1.26). Catalysed by o-succinylbenzoate---CoA ligase: menE (SXYL_01079).
Step 6: 2-Succinylbenzoyl-CoA <=> 1,4-Dihydroxy-2-naphthoyl-CoA. 2-Succinylbenzoyl-CoA <=> 1,4-Dihydroxy-2-naphthoyl-CoA + H2O (R07263, EC 4.1.3.36). Catalysed by naphthoate synthase: menB (SXYL_01890).
Step 7: 1,4-Dihydroxy-2-naphthoyl-CoA <=> 1,4-Dihydroxy-2-naphthoate. 1,4-Dihydroxy-2-naphthoyl-CoA + H2O <=> 1,4-Dihydroxy-2-naphthoate + CoA (R07262, EC 3.1.2.28). Catalysed by 1,4-dihydroxy-2-naphthoyl-CoA hydrolase: SXYL_01978.
Step 8: 1,4-Dihydroxy-2-naphthoate + all-trans-Polyprenyl diphosphate <=> Demethylmenaquinol. all-trans-Polyprenyl diphosphate + 1,4-Dihydroxy-2-naphthoate <=> Demethylmenaquinol + Diphosphate + CO2 (R10757, EC 2.5.1.74). Catalysed by 1,4-dihydroxy-2-naphthoate polyprenyltransferase: menA (SXYL_01894).
Step 9: Demethylmenaquinol <=> Menaquinol. Demethylmenaquinol + S-Adenosyl-L-methionine <=> Menaquinol + S-Adenosyl-L-homocysteine (R09736, EC 2.1.1.163). Catalysed by demethylmenaquinone methyltransferase / 2-methoxy-6-polyprenyl-1,4-benzoquinol methylase: ubiE (SXYL_01380).

Siroheme biosynthesis, glutamyl-tRNA => siroheme (module M00846, complete in this genome)
Step 1: L-Glutamyl-tRNA(Glu) <=> (S)-4-Amino-5-oxopentanoate. L-Glutamyl-tRNA(Glu) + NADPH + H+ <=> (S)-4-Amino-5-oxopentanoate + tRNA(Glu) + NADP+ (R04109, EC 1.2.1.70). Catalysed by glutamyl-tRNA reductase: hemA (SXYL_01194).
Step 2: (S)-4-Amino-5-oxopentanoate <=> 5-Aminolevulinate. 5-Aminolevulinate <=> (S)-4-Amino-5-oxopentanoate (R02272, EC 5.4.3.8). Catalysed by glutamate-1-semialdehyde 2,1-aminomutase: hemL2 (SXYL_00972), hemL1 (SXYL_01199).
Step 3: 5-Aminolevulinate <=> Porphobilinogen. 2 5-Aminolevulinate <=> Porphobilinogen + 2 H2O (R00036, EC 4.2.1.24). Catalysed by porphobilinogen synthase: hemB (SXYL_01198).
Step 4: Porphobilinogen <=> Hydroxymethylbilane. 4 Porphobilinogen + H2O <=> Hydroxymethylbilane + 4 Ammonia (R00084, EC 2.5.1.61). Catalysed by hydroxymethylbilane synthase: hemC (SXYL_01196).
Step 5: Hydroxymethylbilane <=> Uroporphyrinogen III. Hydroxymethylbilane <=> Uroporphyrinogen III + H2O (R03165, EC 4.2.1.75). Catalysed by uroporphyrinogen-III synthase: hemD (SXYL_01197).
Step 6: Uroporphyrinogen III <=> Precorrin 2. 2 S-Adenosyl-L-methionine + Uroporphyrinogen III <=> 2 S-Adenosyl-L-homocysteine + Precorrin 2 (R03194, EC 2.1.1.107). Catalysed by uroporphyrin-III C-methyltransferase: sirB (SXYL_00536), cobA (SXYL_02635).
Step 7: Precorrin 2 <=> Sirohydrochlorin. Precorrin 2 + NAD+ <=> Sirohydrochlorin + NADH + H+ (R03947, EC 1.3.1.76). Catalysed by precorrin-2 dehydrogenase: sirA (SXYL_00533), SXYL_02633.
Step 8: Sirohydrochlorin <=> Siroheme. Siroheme + 2 H+ <=> Fe2+ + Sirohydrochlorin (R02864, EC 4.99.1.4). Catalysed by sirohydrochlorin ferrochelatase: SXYL_02634.

Shikimate pathway, phosphoenolpyruvate + erythrose-4P => chorismate (module M00022, complete in this genome)
Step 1: Phosphoenolpyruvate + D-Erythrose 4-phosphate <=> 2-Dehydro-3-deoxy-D-arabino-heptonate 7-phosphate. Phosphoenolpyruvate + D-Erythrose 4-phosphate + H2O <=> 2-Dehydro-3-deoxy-D-arabino-heptonate 7-phosphate + Orthophosphate (R01826, EC 2.5.1.54). Catalysed by 3-deoxy-7-phosphoheptulonate synthase / chorismate mutase: SXYL_01128.
Step 2: 2-Dehydro-3-deoxy-D-arabino-heptonate 7-phosphate <=> 3-Dehydroquinate. 2-Dehydro-3-deoxy-D-arabino-heptonate 7-phosphate <=> 3-Dehydroquinate + Orthophosphate (R03083, EC 4.2.3.4). Catalysed by 3-dehydroquinate synthase: aroB (SXYL_01384).
Step 3: 3-Dehydroquinate <=> 3-Dehydroshikimate. 3-Dehydroquinate <=> 3-Dehydroshikimate + H2O (R03084, EC 4.2.1.10). Catalysed by 3-dehydroquinate dehydratase I: aroD (SXYL_02022).
Step 4: 3-Dehydroshikimate <=> Shikimate. Shikimate + NADP+ <=> 3-Dehydroshikimate + NADPH + H+ (R02413, EC 1.1.1.25). Catalysed by shikimate dehydrogenase: aroE (SXYL_01261).
Step 5: Shikimate <=> Shikimate 3-phosphate. ATP + Shikimate <=> ADP + Shikimate 3-phosphate (R02412, EC 2.7.1.71). Catalysed by shikimate kinase: aroK (SXYL_01316).
Step 6: Shikimate 3-phosphate <=> 5-O-(1-Carboxyvinyl)-3-phosphoshikimate. Phosphoenolpyruvate + Shikimate 3-phosphate <=> Orthophosphate + 5-O-(1-Carboxyvinyl)-3-phosphoshikimate (R03460, EC 2.5.1.19). Catalysed by 3-phosphoshikimate 1-carboxyvinyltransferase: aroA (SXYL_01385).
Step 7: 5-O-(1-Carboxyvinyl)-3-phosphoshikimate <=> Chorismate. 5-O-(1-Carboxyvinyl)-3-phosphoshikimate <=> Chorismate + Orthophosphate (R01714, EC 4.2.3.5). Catalysed by chorismate synthase: aroC (SXYL_01383).

Tryptophan biosynthesis, chorismate => tryptophan (module M00023, complete in this genome)
Step 1: Chorismate <=> Anthranilate. Chorismate + Ammonia <=> Anthranilate + Pyruvate + H2O (R00985, EC 4.1.3.27). Catalysed by anthranilate synthase component I: trpE (SXYL_01503); anthranilate synthase component II: trpG (SXYL_01502). Alternatively: Chorismate + L-Glutamine <=> Anthranilate + Pyruvate + L-Glutamate (R00986, EC 4.1.3.27). Catalysed by anthranilate synthase component I: trpE; anthranilate synthase component II: trpG.
Step 2: Anthranilate <=> N-(5-Phospho-D-ribosyl)anthranilate. N-(5-Phospho-D-ribosyl)anthranilate + Diphosphate <=> Anthranilate + 5-Phospho-alpha-D-ribose 1-diphosphate (R01073, EC 2.4.2.18). Catalysed by anthranilate phosphoribosyltransferase: trpD (SXYL_01501).
Step 3: N-(5-Phospho-D-ribosyl)anthranilate <=> 1-(2-Carboxyphenylamino)-1-deoxy-D-ribulose 5-phosphate (R03509, EC 5.3.1.24). Catalysed by phosphoribosylanthranilate isomerase: trpF (SXYL_01499).
Step 4: 1-(2-Carboxyphenylamino)-1-deoxy-D-ribulose 5-phosphate <=> Indoleglycerol phosphate. 1-(2-Carboxyphenylamino)-1-deoxy-D-ribulose 5-phosphate <=> Indoleglycerol phosphate + CO2 + H2O (R03508, EC 4.1.1.48). Catalysed by indole-3-glycerol phosphate synthase: trpC (SXYL_01500).
Step 5: Indoleglycerol phosphate <=> L-Tryptophan. L-Serine + Indoleglycerol phosphate <=> L-Tryptophan + D-Glyceraldehyde 3-phosphate + H2O (R02722, EC 4.2.1.20). Catalysed by tryptophan synthase alpha chain: trpA (SXYL_01497); tryptophan synthase beta chain: trpB (SXYL_01498).

Threonine biosynthesis, aspartate => homoserine => threonine (module M00018, complete in this genome)
Step 1: L-Aspartate <=> 4-Phospho-L-aspartate. ATP + L-Aspartate <=> ADP + 4-Phospho-L-aspartate (R00480, EC 2.7.2.4). Catalysed by aspartate kinase: SXYL_01480, SXYL_01558.
Step 2: 4-Phospho-L-aspartate <=> L-Aspartate 4-semialdehyde. L-Aspartate 4-semialdehyde + Orthophosphate + NADP+ <=> 4-Phospho-L-aspartate + NADPH + H+ (R02291, EC 1.2.1.11). Catalysed by aspartate-semialdehyde dehydrogenase: asd (SXYL_01479).
Step 3: L-Aspartate 4-semialdehyde <=> L-Homoserine. L-Homoserine + NAD+ <=> L-Aspartate 4-semialdehyde + NADH + H+ (R01773, EC 1.1.1.3). Catalysed by homoserine dehydrogenase: SXYL_01557. Alternatively: L-Homoserine + NADP+ <=> L-Aspartate 4-semialdehyde + NADPH + H+ (R01775, EC 1.1.1.3). Catalysed by homoserine dehydrogenase: SXYL_01557.
Step 4: L-Homoserine <=> O-Phospho-L-homoserine. ATP + L-Homoserine <=> ADP + O-Phospho-L-homoserine (R01771, EC 2.7.1.39). Catalysed by homoserine kinase: thrB (SXYL_01555).
Step 5: O-Phospho-L-homoserine <=> L-Threonine. O-Phospho-L-homoserine + H2O <=> L-Threonine + Orthophosphate (R01466, EC 4.2.3.1). Catalysed by threonine synthase: thrC (SXYL_01556).

Pantothenate biosynthesis, valine/L-aspartate => pantothenate (module M00119, complete in this genome)
Step 1: L-Valine <=> 3-Methyl-2-oxobutanoic acid. Reaction R01214 (ilvE), as in step 5 of module M00019.
Step 2: 3-Methyl-2-oxobutanoic acid <=> 2-Dehydropantoate. 5,10-Methylenetetrahydrofolate + 3-Methyl-2-oxobutanoic acid + H2O <=> Tetrahydrofolate + 2-Dehydropantoate (R01226, EC 2.1.2.11). Catalysed by 3-methyl-2-oxobutanoate hydroxymethyltransferase: panB (SXYL_00168).
Step 3: 2-Dehydropantoate <=> (R)-Pantoate. (R)-Pantoate + NADP+ <=> 2-Dehydropantoate + NADPH + H+ (R02472, EC 1.1.1.169). Catalysed by 2-dehydropantoate 2-reductase: SXYL_00167, SXYL_00273.
Step 4: New starting compound: L-Aspartate <=> beta-Alanine. L-Aspartate <=> beta-Alanine + CO2 (R00489, EC 4.1.1.11). Catalysed by aspartate 1-decarboxylase: panD (SXYL_01002).
Step 5: (R)-Pantoate + beta-Alanine <=> Pantothenate. ATP + (R)-Pantoate + beta-Alanine <=> AMP + Diphosphate + Pantothenate (R02473, EC 6.3.2.1). Catalysed by pantoate--beta-alanine ligase: panC (SXYL_00169).

Staphyloxanthin biosynthesis, bacteria, farnesyl-PP => staphyloxanthin (module M01038, complete in this genome)
Step 1: trans,trans-Farnesyl diphosphate <=> Presqualene diphosphate. 2 trans,trans-Farnesyl diphosphate <=> Diphosphate + Presqualene diphosphate (R00702, EC 2.5.1.21, 2.5.1.96). Catalysed by farnesyl-diphosphate farnesyltransferase: SXYL_01204; 4,4'-diapophytoene synthase: crtM (SXYL_00053).
Step 2: Presqualene diphosphate <=> 4,4'-Diapophytoene. Presqualene diphosphate <=> 4,4'-Diapophytoene + Diphosphate (R09793, EC 2.5.1.96). Catalysed by 4,4'-diapophytoene synthase: crtM.
Step 3: 4,4'-Diapophytoene <=> 4,4'-Diaponeurosporene. 4,4'-Diapophytoene + 3 FAD <=> 4,4'-Diaponeurosporene + 3 FADH2 (R07653, EC 1.3.8.2). Catalysed by 4,4'-diapophytoene desaturase: crtN (SXYL_00054).
Step 4: 4,4'-Diaponeurosporene => 4,4'-Diaponeurosporen-4-al. 4,4'-Diaponeurosporene + 2 Reduced acceptor + 2 Oxygen <=> 4,4'-Diaponeurosporen-4-al + 2 Acceptor + 3 H2O (R09727, EC 1.14.99.44). Catalysed by diapolycopene oxygenase: crtP (SXYL_00051).
Step 5: 4,4'-Diaponeurosporen-4-al => 4,4'-Diaponeurosporenic acid. 4,4'-Diaponeurosporen-4-al + Reduced acceptor + Oxygen <=> 4,4'-Diaponeurosporenic acid + Acceptor + H2O (R09728, EC 1.2.99.-). Catalysed by 4,4'-diapolycopenoate synthase / 4,4'-diaponeurosporenal dehydrogenase: SXYL_00917; diapolycopene oxygenase: crtP.
Step 6: 4,4'-Diaponeurosporenic acid <=> Glucosyl-4,4'-diaponeurosporenoate (R07655, EC 2.4.1.-). Catalysed by 4,4'-diaponeurosporenoate glycosyltransferase: crtQ (SXYL_00052).
Step 7: Glucosyl-4,4'-diaponeurosporenoate <=> Staphyloxanthin (R07656, EC 2.3.1.-). Catalysed by glycosyl-4,4'-diaponeurosporenoate acyltransferase: crtO (SXYL_00050).

Leucine biosynthesis, 2-oxoisovalerate => 2-oxoisocaproate (module M00432, complete in this genome)
Step 1: 3-Methyl-2-oxobutanoic acid + Acetyl-CoA <=> alpha-Isopropylmalate. alpha-Isopropylmalate + CoA <=> Acetyl-CoA + 3-Methyl-2-oxobutanoic acid + H2O (R01213, EC 2.3.3.13). Catalysed by 2-isopropylmalate synthase: leuA (SXYL_00871).
Step 2: alpha-Isopropylmalate <=> (2R,3S)-3-Isopropylmalate. alpha-Isopropylmalate <=> 2-Isopropylmaleate + H2O (R03968, EC 4.2.1.33). Catalysed by 3-isopropylmalate/(R)-2-methylmalate dehydratase large subunit: leuC (SXYL_00869); 3-isopropylmalate/(R)-2-methylmalate dehydratase small subunit: leuD (SXYL_00868). Then: (2R,3S)-3-Isopropylmalate <=> 2-Isopropylmaleate + H2O (R04001, EC 4.2.1.33). Catalysed by 3-isopropylmalate/(R)-2-methylmalate dehydratase large subunit: leuC; 3-isopropylmalate/(R)-2-methylmalate dehydratase small subunit: leuD.
Step 3: (2R,3S)-3-Isopropylmalate => 4-Methyl-2-oxopentanoate. (2R,3S)-3-Isopropylmalate + NAD+ <=> (2S)-2-Isopropyl-3-oxosuccinate + NADH + H+ (R04426, EC 1.1.1.85). Catalysed by 3-isopropylmalate dehydrogenase: leuB (SXYL_00870). Then: 4-Methyl-2-oxopentanoate + CO2 <=> (2S)-2-Isopropyl-3-oxosuccinate (R01652). Non-enzymatic.

C10-C20 isoprenoid biosynthesis, bacteria (module M00364, complete in this genome)
Step 1: Dimethylallyl diphosphate + Isopentenyl diphosphate <=> Geranyl diphosphate. Dimethylallyl diphosphate + Isopentenyl diphosphate <=> Diphosphate + Geranyl diphosphate (R01658, EC 2.5.1.1). Catalysed by geranylgeranyl diphosphate synthase, type II: SXYL_01332.
Step 2: Geranyl diphosphate + Isopentenyl diphosphate <=> trans,trans-Farnesyl diphosphate. Geranyl diphosphate + Isopentenyl diphosphate <=> Diphosphate + trans,trans-Farnesyl diphosphate (R02003, EC 2.5.1.10). Catalysed by geranylgeranyl diphosphate synthase, type II: SXYL_01332.
Step 3: trans,trans-Farnesyl diphosphate + Isopentenyl diphosphate <=> Geranylgeranyl diphosphate. trans,trans-Farnesyl diphosphate + Isopentenyl diphosphate <=> Diphosphate + Geranylgeranyl diphosphate (R02061, EC 2.5.1.29). Catalysed by geranylgeranyl diphosphate synthase, type II: SXYL_01332.

Staphyloferrin A biosynthesis, L-ornithine => staphyloferrin A (module M00876, complete in this genome)
Step 1: L-Ornithine <=> D-Ornithine (R00672, EC 5.1.1.12). Catalysed by ornithine racemase: sfaC (SXYL_00750).
Step 2: D-Ornithine + Citrate <=> N5-Citryl-D-ornithine. D-Ornithine + Citrate + ATP <=> N5-Citryl-D-ornithine + AMP + Diphosphate (R12353, EC 6.3.2.58). Catalysed by D-ornithine---citrate ligase: sfaD (SXYL_00747).
Step 3: N5-Citryl-D-ornithine + Citrate <=> Staphyloferrin A. N5-Citryl-D-ornithine + Citrate + ATP <=> Staphyloferrin A + AMP + Diphosphate (R12354, EC 6.3.2.57). Catalysed by staphyloferrin A synthase: sfaB (SXYL_00749).

Cysteine biosynthesis, serine => cysteine (module M00021, complete in this genome)
Step 1: L-Serine <=> O-Acetyl-L-serine. L-Serine + Acetyl-CoA <=> O-Acetyl-L-serine + CoA (R00586, EC 2.3.1.30). Catalysed by serine O-acetyltransferase: cysE (SXYL_02392).
Step 2: O-Acetyl-L-serine + Hydrogen sulfide <=> L-Cysteine. O-Acetyl-L-serine + Hydrogen sulfide <=> L-Cysteine + Acetate (R00897, EC 2.5.1.47). Catalysed by cysteine synthase: cysK (SXYL_02417).

Histidine biosynthesis, PRPP => histidine (module M00026, partly present)
Step 1: 5-Phospho-alpha-D-ribose 1-diphosphate <=> 1-(5-Phospho-D-ribosyl)-ATP. 1-(5-Phospho-D-ribosyl)-ATP + Diphosphate <=> ATP + 5-Phospho-alpha-D-ribose 1-diphosphate (R01071, EC 2.4.2.17). Catalysed by ATP phosphoribosyltransferase: hisG (SXYL_00467).
Step 2: 1-(5-Phospho-D-ribosyl)-ATP <=> Phosphoribosyl-AMP. 1-(5-Phospho-D-ribosyl)-ATP + H2O <=> Phosphoribosyl-AMP + Diphosphate (R04035, EC 3.6.1.31). Catalysed by phosphoribosyl-AMP cyclohydrolase / phosphoribosyl-ATP pyrophosphohydrolase: hisIE (SXYL_00460).
Step 3: Phosphoribosyl-AMP <=> 5-(5-Phospho-D-ribosylaminoformimino)-1-(5-phosphoribosyl)-imidazole-4-carboxamide. Phosphoribosyl-AMP + H2O <=> 5-(5-Phospho-D-ribosylaminoformimino)-1-(5-phosphoribosyl)-imidazole-4-carboxamide (R04037, EC 3.5.4.19). Catalysed by phosphoribosyl-AMP cyclohydrolase / phosphoribosyl-ATP pyrophosphohydrolase: hisIE.
Step 4: 5-(5-Phospho-D-ribosylaminoformimino)-1-(5-phosphoribosyl)-imidazole-4-carboxamide <=> N-(5'-Phospho-D-1'-ribulosylformimino)-5-amino-1-(5''-phospho-D-ribosyl)-4-imidazolecarboxamide (R04640, EC 5.3.1.16). Catalysed by phosphoribosylformimino-5-aminoimidazole carboxamide ribotide isomerase: hisA (SXYL_00462).
Step 5: N-(5'-Phospho-D-1'-ribulosylformimino)-5-amino-1-(5''-phospho-D-ribosyl)-4-imidazolecarboxamide <=> D-erythro-1-(Imidazol-4-yl)glycerol 3-phosphate. N-(5'-Phospho-D-1'-ribulosylformimino)-5-amino-1-(5''-phospho-D-ribosyl)-4-imidazolecarboxamide + L-Glutamine <=> D-erythro-1-(Imidazol-4-yl)glycerol 3-phosphate + 1-(5'-Phosphoribosyl)-5-amino-4-imidazolecarboxamide + L-Glutamate (R04558, EC 4.3.2.10). Catalysed by imidazole glycerol-phosphate synthase subunit HisF: hisF (SXYL_00461); imidazole glycerol-phosphate synthase subunit HisH: hisH (SXYL_00463).
Step 6: D-erythro-1-(Imidazol-4-yl)glycerol 3-phosphate <=> 3-(Imidazol-4-yl)-2-oxopropyl phosphate. D-erythro-1-(Imidazol-4-yl)glycerol 3-phosphate <=> 3-(Imidazol-4-yl)-2-oxopropyl phosphate + H2O (R03457, EC 4.2.1.19). Catalysed by imidazoleglycerol-phosphate dehydratase: hisB (SXYL_00464).
Step 7: 3-(Imidazol-4-yl)-2-oxopropyl phosphate <=> L-Histidinol phosphate. L-Histidinol phosphate + 2-Oxoglutarate <=> 3-(Imidazol-4-yl)-2-oxopropyl phosphate + L-Glutamate (R03243, EC 2.6.1.9). Catalysed by histidinol-phosphate aminotransferase: hisC (SXYL_00465), hisC2 (SXYL_02126).
Step 8: L-Histidinol phosphate <=> L-Histidinol. Reaction R03013. No gene is listed for this step.
Step 9: L-Histidinol <=> L-Histidinal. L-Histidinol + NAD+ <=> L-Histidinal + NADH + H+ (R03012, EC 1.1.1.23). Catalysed by histidinol dehydrogenase: hisD (SXYL_00466).
Step 10: L-Histidinal <=> L-Histidine. L-Histidinal + H2O + NAD+ <=> L-Histidine + NADH + H+ (R01163, EC 1.1.1.23). Catalysed by histidinol dehydrogenase: hisD.

Heme biosynthesis, plants and bacteria, glutamate => heme (module M00121, partly present)
Step 1: L-Glutamate <=> L-Glutamyl-tRNA(Glu). Reaction R05578. No gene is listed for this step.
Step 2: L-Glutamyl-tRNA(Glu) <=> (S)-4-Amino-5-oxopentanoate. Reaction R04109 (hemA), as in step 1 of module M00846.
Step 3: (S)-4-Amino-5-oxopentanoate <=> 5-Aminolevulinate. Reaction R02272 (hemL2, hemL1), as in step 2 of module M00846.
Step 4: 5-Aminolevulinate <=> Porphobilinogen. Reaction R00036 (hemB), as in step 3 of module M00846.
Step 5: Porphobilinogen <=> Hydroxymethylbilane. Reaction R00084 (hemC), as in step 4 of module M00846.
Step 6: Hydroxymethylbilane <=> Uroporphyrinogen III. Reaction R03165 (hemD), as in step 5 of module M00846.
Step 7: Uroporphyrinogen III <=> Coproporphyrinogen III. Uroporphyrinogen III <=> Coproporphyrinogen III + 4 CO2 (R03197, EC 4.1.1.37). Catalysed by uroporphyrinogen decarboxylase: hemE (SXYL_01039).
Step 8: Coproporphyrinogen III <=> Protoporphyrinogen IX. Reaction R03220 or R06895. No gene is listed for this step.
Step 9: Protoporphyrinogen IX <=> Protoporphyrin. Protoporphyrinogen IX + 3 Oxygen <=> Protoporphyrin + 3 Hydrogen peroxide (R03222, EC 1.3.3.4). Catalysed by protoporphyrinogen/coproporphyrinogen III oxidase: hemG (SXYL_01041).
Step 10: Protoporphyrin <=> Heme. Protoporphyrin + Fe2+ <=> Heme + 2 H+ (R00310, EC 4.98.1.1). Catalysed by protoporphyrin/coproporphyrin ferrochelatase: hemH (SXYL_01040).

Lysine biosynthesis, DAP aminotransferase pathway, aspartate => lysine (module M00527, partly present)
Step 1: L-Aspartate <=> 4-Phospho-L-aspartate. Reaction R00480 (SXYL_01480, SXYL_01558), as in step 1 of module M00018.
Step 2: 4-Phospho-L-aspartate <=> L-Aspartate 4-semialdehyde. Reaction R02291 (asd), as in step 2 of module M00018.
Step 3: L-Aspartate 4-semialdehyde <=> (2S,4S)-4-Hydroxy-2,3,4,5-tetrahydrodipicolinate. L-Aspartate 4-semialdehyde + Pyruvate <=> (2S,4S)-4-Hydroxy-2,3,4,5-tetrahydrodipicolinate + H2O (R10147, EC 4.3.3.7). Catalysed by 4-hydroxy-tetrahydrodipicolinate synthase: dapA (SXYL_01478), SXYL_02665.
Step 4: (2S,4S)-4-Hydroxy-2,3,4,5-tetrahydrodipicolinate <=> 2,3,4,5-Tetrahydrodipicolinate. 2,3,4,5-Tetrahydrodipicolinate + NAD+ + H2O <=> (2S,4S)-4-Hydroxy-2,3,4,5-tetrahydrodipicolinate + NADH + H+ (R04198, EC 1.17.1.8). Catalysed by 4-hydroxy-tetrahydrodipicolinate reductase: dapB (SXYL_01477). Alternatively: 2,3,4,5-Tetrahydrodipicolinate + NADP+ + H2O <=> (2S,4S)-4-Hydroxy-2,3,4,5-tetrahydrodipicolinate + NADPH + H+ (R04199, EC 1.17.1.8). Catalysed by 4-hydroxy-tetrahydrodipicolinate reductase: dapB.
Step 5: 2,3,4,5-Tetrahydrodipicolinate <=> LL-2,6-Diaminoheptanedioate. Reaction R07613. No gene is listed for this step.
Step 6: LL-2,6-Diaminoheptanedioate <=> meso-2,6-Diaminoheptanedioate. Reaction R02735. No gene is listed for this step.
Step 7: meso-2,6-Diaminoheptanedioate <=> L-Lysine. meso-2,6-Diaminoheptanedioate <=> L-Lysine + CO2 (R00451, EC 4.1.1.20). Catalysed by diaminopimelate decarboxylase: lysA (SXYL_01473).

C5 isoprenoid biosynthesis, mevalonate pathway (module M00095, partly present)
Step 1: Acetyl-CoA <=> Acetoacetyl-CoA. 2 Acetyl-CoA <=> CoA + Acetoacetyl-CoA (R00238, EC 2.3.1.16, 2.3.1.9). Catalysed by acetyl-CoA C-acetyltransferase: mvaC (SXYL_00359), vraB (SXYL_02274); acetyl-CoA acyltransferase: SXYL_02652.
Step 2: Acetoacetyl-CoA + Acetyl-CoA <=> (S)-3-Hydroxy-3-methylglutaryl-CoA. (S)-3-Hydroxy-3-methylglutaryl-CoA + CoA <=> Acetyl-CoA + H2O + Acetoacetyl-CoA (R01978, EC 2.3.3.10). Catalysed by hydroxymethylglutaryl-CoA synthase: mvaS (SXYL_00358).
Step 3: (S)-3-Hydroxy-3-methylglutaryl-CoA <=> (R)-Mevalonate. Reaction R02082. No gene is listed for this step.
Step 4: (R)-Mevalonate <=> (R)-5-Phosphomevalonate. ATP + (R)-Mevalonate <=> ADP + (R)-5-Phosphomevalonate (R02245, EC 2.7.1.36). Catalysed by mevalonate kinase: mvk (SXYL_02258).
Step 5: (R)-5-Phosphomevalonate <=> (R)-5-Diphosphomevalonate. ATP + (R)-5-Phosphomevalonate <=> ADP + (R)-5-Diphosphomevalonate (R03245, EC 2.7.4.2). Catalysed by phosphomevalonate kinase: mvaK2 (SXYL_02256).
Step 6: (R)-5-Diphosphomevalonate <=> Isopentenyl diphosphate. ATP + (R)-5-Diphosphomevalonate <=> ADP + Orthophosphate + Isopentenyl diphosphate + CO2 (R01121, EC 4.1.1.33). Catalysed by diphosphomevalonate decarboxylase: mvaD (SXYL_02257).
Step 7: Isopentenyl diphosphate <=> Dimethylallyl diphosphate (R01123, EC 5.3.3.2). Catalysed by isopentenyl-diphosphate Delta-isomerase: fni (SXYL_00599).

Ornithine-ammonia cycle (module M00978, partly present)
Step 1: Ammonia <=> L-Glutamine. ATP + L-Glutamate + Ammonia <=> ADP + Orthophosphate + L-Glutamine (R00253, EC 6.3.1.2). Catalysed by glutamine synthetase: SXYL_00107, glnA (SXYL_01568).
Step 2: L-Glutamine <=> Carbamoyl phosphate. 2 ATP + L-Glutamine + HCO3- + H2O <=> 2 ADP + Orthophosphate + L-Glutamate + Carbamoyl phosphate (R00575, EC 6.3.5.5). Catalysed by carbamoyl-phosphate synthase large subunit: carB (SXYL_01686); carbamoyl-phosphate synthase small subunit: carA (SXYL_01687).
Step 3: Carbamoyl phosphate <=> L-Citrulline. Carbamoyl phosphate + L-Ornithine <=> Orthophosphate + L-Citrulline (R01398, EC 2.1.3.3). Catalysed by ornithine carbamoyltransferase: arcB (SXYL_00252).
Step 4: L-Citrulline <=> N-(L-Arginino)succinate. ATP + L-Citrulline + L-Aspartate <=> AMP + Diphosphate + N-(L-Arginino)succinate (R01954, EC 6.3.4.5). Catalysed by argininosuccinate synthase: argG (SXYL_01961).
Step 5: N-(L-Arginino)succinate <=> L-Arginine. N-(L-Arginino)succinate <=> Fumarate + L-Arginine (R01086, EC 4.3.2.1). Catalysed by argininosuccinate lyase: argH (SXYL_01962).
Step 6: L-Arginine <=> CO2 + Ammonia. Reaction R13308. No gene is listed for this step.

Glyoxylate cycle (module M00012, partly present)
Step 1: Acetyl-CoA + Oxaloacetate <=> Citrate. Citrate + CoA <=> Acetyl-CoA + H2O + Oxaloacetate (R00351, EC 2.3.3.1). Catalysed by citrate synthase: SXYL_01172.
Step 2: Citrate <=> cis-Aconitate. Citrate <=> cis-Aconitate + H2O (R01325, EC 4.2.1.3). Catalysed by aconitate hydratase: acnA (SXYL_01534).
Step 3: cis-Aconitate <=> Isocitrate. Isocitrate <=> cis-Aconitate + H2O (R01900, EC 4.2.1.3). Catalysed by aconitate hydratase: acnA.
Step 4: Isocitrate <=> Glyoxylate. Reaction R00479. No gene is listed for this step.
Step 5: Acetyl-CoA + Glyoxylate => (S)-Malate. Reaction R00472 or R00473 then R10612. No gene is listed for this step.
Step 6: (S)-Malate <=> Oxaloacetate. (S)-Malate + NAD+ <=> Oxaloacetate + NADH + H+ (R00342, EC 1.1.1.37). Catalysed by malate dehydrogenase: mdh (SXYL_02158).

Phenylalanine biosynthesis, chorismate => phenylpyruvate => phenylalanine (module M00024, partly present)
Step 1: Chorismate <=> Prephenate (R01715, EC 5.4.99.5). Catalysed by chorismate mutase: SXYL_01217; 3-deoxy-7-phosphoheptulonate synthase / chorismate mutase: SXYL_01128.
Step 2: Prephenate <=> Phenylpyruvate. Prephenate <=> Phenylpyruvate + H2O + CO2 (R01373, EC 4.2.1.51). Catalysed by prephenate dehydratase: pheA (SXYL_00922).
Step 3: Phenylpyruvate <=> L-Phenylalanine. L-Phenylalanine + 2-Oxoglutarate <=> Phenylpyruvate + L-Glutamate (R00694, EC 2.6.1.9). Catalysed by histidinol-phosphate aminotransferase: hisC, hisC2.

Further reactions
- Presqualene diphosphate <=> Squalene. Presqualene diphosphate + NADPH + H+ <=> Diphosphate + Squalene + NADP+ (R02872, EC 2.5.1.21). Catalysed by farnesyl-diphosphate farnesyltransferase: SXYL_01204.
- 3-Oxo-OPC8-CoA <=> OPC6-CoA. OPC6-CoA + Acetyl-CoA <=> CoA + 3-Oxo-OPC8-CoA (R07891, EC 2.3.1.16). Catalysed by acetyl-CoA acyltransferase: SXYL_02652.
- 3-Oxo-OPC6-CoA <=> OPC4-CoA. OPC4-CoA + Acetyl-CoA <=> CoA + 3-Oxo-OPC6-CoA (R07895, EC 2.3.1.16). Catalysed by acetyl-CoA acyltransferase: SXYL_02652.
- 3-Oxo-OPC4-CoA <=> (+)-7-Isojasmonic acid CoA. (+)-7-Isojasmonic acid CoA + Acetyl-CoA <=> CoA + 3-Oxo-OPC4-CoA (R07899, EC 2.3.1.16). Catalysed by acetyl-CoA acyltransferase: SXYL_02652.
- (S)-3-Hydroxy-3-methylglutaryl-CoA <=> (R)-Mevalonate. (R)-Mevalonate + CoA + 2 NAD+ <=> (S)-3-Hydroxy-3-methylglutaryl-CoA + 2 NADH + 2 H+ (R02081, EC 1.1.1.88). Catalysed by hydroxymethylglutaryl-CoA reductase: mvaA (SXYL_00360).
- 2-Phosphoglycolate <=> Glycolate. 2-Phosphoglycolate + H2O <=> Glycolate + Orthophosphate (R01334, EC 3.1.3.18). Catalysed by phosphoglycolate phosphatase: SXYL_02304.
- Hydrogen peroxide <=> Oxygen. 2 Hydrogen peroxide <=> Oxygen + 2 H2O (R00009, EC 1.11.1.6). Catalysed by catalase: katB (SXYL_01551), katA (SXYL_02505), katC (SXYL_02533).
- Glycine <=> L-Serine. 5,10-Methylenetetrahydrofolate + Glycine + H2O <=> Tetrahydrofolate + L-Serine (R00945, EC 2.1.2.1). Catalysed by glycine hydroxymethyltransferase: glyA (SXYL_00820).
- Hydroxypyruvate <=> D-Glycerate. D-Glycerate + NAD+ <=> Hydroxypyruvate + NADH + H+ (R01388, EC 1.1.1.26). Catalysed by glyoxylate reductase: SXYL_01992.
- Glycine <=> Ammonia. Glycine + Tetrahydrofolate + NAD+ <=> 5,10-Methylenetetrahydrofolate + Ammonia + CO2 + NADH + H+ (R01221, EC 1.4.1.27). Catalysed by glycine cleavage system P protein (glycine dehydrogenase) subunit 1: gcvPA (SXYL_01318); glycine cleavage system P protein (glycine dehydrogenase) subunit 2: gcvPB (SXYL_01319); dihydrolipoyl dehydrogenase: lpdA (SXYL_01337), pdhD (SXYL_01839); glycine cleavage system T protein (aminomethyltransferase): gcvT (SXYL_01317); glycine cleavage system H protein: gcvH (SXYL_02018).
- 2-Methoxy-6-all-trans-polyprenyl-1,4-benzoquinol <=> 5-Methoxy-2-methyl-3-(all-trans-polyprenyl)benzene-1,4-diol. S-Adenosyl-L-methionine + 2-Methoxy-6-all-trans-polyprenyl-1,4-benzoquinol <=> S-Adenosyl-L-homocysteine + 5-Methoxy-2-methyl-3-(all-trans-polyprenyl)benzene-1,4-diol (R09737, EC 2.1.1.201). Catalysed by demethylmenaquinone methyltransferase / 2-methoxy-6-polyprenyl-1,4-benzoquinol methylase: ubiE.
- D-Fructose 6-phosphate <=> D-Mannose 6-phosphate. D-Mannose 6-phosphate <=> D-Fructose 6-phosphate (R00772, EC 5.3.1.8). Catalysed by mannose-6-phosphate isomerase: manA1 (SXYL_00279), manA2 (SXYL_00787).
- 4-(Cytidine 5'-diphospho)-2-C-methyl-D-erythritol <=> 2-Phospho-4-(cytidine 5'-diphospho)-2-C-methyl-D-erythritol. 4-(Cytidine 5'-diphospho)-2-C-methyl-D-erythritol + ATP <=> 2-Phospho-4-(cytidine 5'-diphospho)-2-C-methyl-D-erythritol + ADP (R05634, EC 2.7.1.148). Catalysed by 4-diphosphocytidyl-2-C-methyl-D-erythritol kinase: ispE (SXYL_02436).
- Anthraniloyl-CoA <=> 2-Methylquinolin-4-ol. Anthraniloyl-CoA + 2 Malonyl-CoA <=> 2-Methylquinolin-4-ol + 3 CO2 + 3 CoA (R12049, EC 2.3.1.-). Catalysed by acyl carrier protein: acpP (SXYL_01653).
- Indoleglycerol phosphate <=> Indole. Indoleglycerol phosphate <=> Indole + D-Glyceraldehyde 3-phosphate (R02340, EC 4.2.1.20). Catalysed by tryptophan synthase alpha chain: trpA; tryptophan synthase beta chain: trpB.
- L-Methionine <=> S-Adenosyl-L-methionine. Orthophosphate + Diphosphate + S-Adenosyl-L-methionine <=> ATP + L-Methionine + H2O (R00177, EC 2.5.1.6). Catalysed by S-adenosylmethionine synthetase: metK (SXYL_01084).
- Serotonin <=> N-Acetylserotonin. Acetyl-CoA + Serotonin <=> CoA + N-Acetylserotonin (R02911, EC 2.3.1.87). Catalysed by aralkylamine N-acetyltransferase: SXYL_02546.
- Fe-coproporphyrin III <=> Heme. Fe-coproporphyrin III + 2 Hydrogen peroxide <=> Heme + 2 CO2 + 4 H2O (R11522, EC 1.3.98.5). Catalysed by hydrogen peroxide-dependent heme synthase: SXYL_02261.
- L-Arogenate <=> L-Phenylalanine. L-Arogenate <=> L-Phenylalanine + H2O + CO2 (R00691, EC 4.2.1.51). Catalysed by prephenate dehydratase: pheA.
- trans,trans-Farnesyl diphosphate <=> di-trans,poly-cis-Undecaprenyl diphosphate. trans,trans-Farnesyl diphosphate + 8 Isopentenyl diphosphate <=> di-trans,poly-cis-Undecaprenyl diphosphate + 8 Diphosphate (R06447, EC 2.5.1.31). Catalysed by undecaprenyl diphosphate synthase: uppS (SXYL_01624).
- trans,trans-Farnesyl diphosphate <=> all-trans-Heptaprenyl diphosphate. trans,trans-Farnesyl diphosphate + 4 Isopentenyl diphosphate <=> all-trans-Heptaprenyl diphosphate + 4 Diphosphate (R09247, EC 2.5.1.30). Catalysed by heptaprenyl diphosphate synthase component 1: SXYL_01379; heptaprenyl diphosphate synthase component 2: SXYL_01381.
- Acyl-carrier protein + Malonyl-CoA <=> Malonyl-[acyl-carrier protein]. Malonyl-CoA + Acyl-carrier protein <=> CoA + Malonyl-[acyl-carrier protein] (R01626, EC 2.3.1.39). Catalysed by [acyl-carrier-protein] S-malonyltransferase: fabD (SXYL_01655).
